Aminobenzoate degradation in Pantoea ananatis PA13
Subsystem of Path2Models BMID000000142602, a genome-scale metabolic model of Pantoea ananatis PA13. It holds 3 reactions and 5 genes.
The model assigns no subsystems; reactions are grouped by the KEGG pathway of their KEGG reaction, so a group may be only a fragment of its pathway. Arrows are two-way because the pipeline did not curate directions.

1. (S)-3-Hydroxybutanoyl-CoA hydro-lyase, EC 4.2.1.-, 4.2.1.116, 4.2.1.17, 4.2.1.55
   H2O + crotonoyl-CoA(4-) ⇌ (S)-3-hydroxybutanoyl-CoA(4-)  (intracellular)
   Genes: fadJ [PAGR_g1334] or fadB [PAGR_g4077]

2. 4-Nitrophenyl phosphate phosphohydrolase, EC 3.1.3.1, 3.1.3.2, 3.1.3.41
   H2O + 4-nitrophenyl phosphate ⇌ H(+) + 4-nitrophenolate + phosphate  (intracellular)
   Genes: PAGR_RS11255 [PAGR_g2201] or PAGR_RS16635 [PAGR_g3246]

3. Benzoyl phosphate phosphohydrolase, EC 3.6.1.7
   H2O + Benzoyl phosphate ⇌ 2 H(+) + benzoate + phosphate  (intracellular)
   Genes: yccX [PAGR_g2743]